Amino Acid Metabolism in Achromobacter xylosoxidans
Subsystem of Achromobacter xylosoxidans GCA_900009115.1 (cristalzucsd/Achromobacter_xylosoxidans), a genome-scale metabolic model of Achromobacter xylosoxidans. It holds 4 reactions.
The model file names no subsystems; reactions are grouped by the subsystem or pathway that their identifiers have in BiGG, VMH, KEGG or MetaCyc, so a group may be only a fragment of its pathway.

reaction | equation | compartment | EC | gene rule | PMID
AMPEP8: Aminopeptidase | H2O + Gly glu L ⇌ L-Glutamate + Glycine | cytoplasm | - | - | -
AMPEP12: Aminopeptidase | H2O + Gly asn L ⇌ Glycine + L-Asparagine | cytoplasm | - | - | -
AMPEP11: Aminopeptidase | H2O + Gly pro L → Glycine + L-Proline | cytoplasm | - | - | -
AMPEP13: Aminopeptidase | H2O + Ala L asp L ⇌ L-Aspartate + L-Alanine | cytoplasm | - | - | -